One subsystem of output_orthofinder_from_ec042 (PaulineGHG/aucomana), a genome-scale metabolic model of an organism or community that the file does not name: 10 reactions and 9 genes.

1. ribonucleoside-diphosphate reductase 1
   CDP + a reduced thioredoxin -> dCDP + an oxidized thioredoxin + H2O  (cytosol)
   Genes: (EcHS_A2375) or (EcHS_A2812) or (EcHS_A2374) or (EcHS_A2811)

2. ribonucleoside-diphosphate reductase 1
   CDP + a reduced NrdH glutaredoxin-like protein -> dCDP + an oxidized NrdH glutaredoxin-like protein + H2O  (cytosol)
   Genes: (EcHS_A2375) or (EcHS_A2812) or (EcHS_A2374) or (EcHS_A2811)

3. ribonucleoside-diphosphate reductase 1
   UDP + a reduced NrdH glutaredoxin-like protein -> dUDP + an oxidized NrdH glutaredoxin-like protein + H2O  (cytosol)
   Genes: (EcHS_A2375) or (EcHS_A2812) or (EcHS_A2374) or (EcHS_A2811)

4. anaerobic ribonucleoside-triphosphate reductase
   formate + CTP + H+ -> dCTP + CO2 + H2O  (cytosol)
   Genes: EcHS_A4492

5. deoxycytidine triphosphate deaminase
   H+ + dCTP + H2O -> ammonium + dUTP  (cytosol)
   Genes: EcHS_A2205

6. deoxyuridine 5'-triphosphate nucleotidohydrolase
   dUTP + H2O -> H+ + dUMP + diphosphate  (cytosol)
   Genes: EcHS_A3849

7. thymidylate synthase
   a 5,10-methylenetetrahydrofolate + dUMP -> dTMP + a 7,8-dihydrofolate  (cytosol)
   Genes: EcHS_A2973

8. Thymidylate kinase
   ATP + dTMP -> ADP + dTDP  (cytosol)
   Genes: EcHS_A1220

9. anaerobic ribonucleoside-triphosphate reductase
   formate + UTP + H+ -> dUTP + CO2 + H2O  (cytosol)
   Genes: EcHS_A4492

10. ribonucleoside-diphosphate reductase 1
   UDP + a reduced thioredoxin -> dUDP + an oxidized thioredoxin + H2O  (cytosol)
   Genes: (EcHS_A2375) or (EcHS_A2812) or (EcHS_A2374) or (EcHS_A2811)

Genes: EcHS_A2375, EcHS_A2812, EcHS_A2374, EcHS_A2811, EcHS_A2205, EcHS_A1220, EcHS_A3849, EcHS_A4492, EcHS_A2973

Subsystem: superpathway of pyrimidine deoxyribonucleotides de novo biosynthesis (E. coli)